Estrogen metabolism in Homo sapiens (part 2 of 5)
Subsystem of ecModel_batch (SysBioChalmers/EnzymeConstrained_humanModels), a genome-scale metabolic model of Homo sapiens. It holds 800 reactions and 32 genes.

reaction | equation | compartment | EC | gene rule | PMID
HMR_2083_REVNo2: (reversible) (No2) | 2.0276e-07 prot_P09211 [extracellular] + pmet_HMR_2083_REV [cytosol] => 4-hydroxyestrone-2-S-glutathione [cytosol] | several | - | GSTP1 | -
HMR_2083_REVNo3: (reversible) (No3) | 2.0276e-07 prot_Q99735 [extracellular] + pmet_HMR_2083_REV [cytosol] => 4-hydroxyestrone-2-S-glutathione [cytosol] | several | - | MGST2 | -
HMR_2083_REVNo4: (reversible) (No4) | 2.0276e-07 prot_O43708 [extracellular] + pmet_HMR_2083_REV [cytosol] => 4-hydroxyestrone-2-S-glutathione [cytosol] | several | - | GSTZ1 | -
HMR_2083_REVNo5: (reversible) (No5) | 2.0276e-07 prot_P0CG30 [extracellular] + pmet_HMR_2083_REV [cytosol] => 4-hydroxyestrone-2-S-glutathione [cytosol] | several | - | GSTT2B | -
HMR_2083_REVNo6: (reversible) (No6) | 2.0276e-07 prot_P09488 [extracellular] + pmet_HMR_2083_REV [cytosol] => 4-hydroxyestrone-2-S-glutathione [cytosol] | several | - | GSTM1 | -
HMR_2083_REVNo7: (reversible) (No7) | 2.0276e-07 prot_P21266 [extracellular] + pmet_HMR_2083_REV [cytosol] => 4-hydroxyestrone-2-S-glutathione [cytosol] | several | - | GSTM3 | -
HMR_2083_REVNo8: (reversible) (No8) | 2.0276e-07 prot_O14880 [extracellular] + pmet_HMR_2083_REV [cytosol] => 4-hydroxyestrone-2-S-glutathione [cytosol] | several | - | MGST3 | -
HMR_2083_REVNo9: (reversible) (No9) | 2.0276e-07 prot_P78417 [extracellular] + pmet_HMR_2083_REV [cytosol] => 4-hydroxyestrone-2-S-glutathione [cytosol] | several | - | GSTO1 | -
HMR_2083_REVNo10: (reversible) (No10) | 2.0276e-07 prot_Q03013 [extracellular] + pmet_HMR_2083_REV [cytosol] => 4-hydroxyestrone-2-S-glutathione [cytosol] | several | - | GSTM4 | -
HMR_2083_REVNo11: (reversible) (No11) | 2.0276e-07 prot_O15217 [extracellular] + pmet_HMR_2083_REV [cytosol] => 4-hydroxyestrone-2-S-glutathione [cytosol] | several | - | GSTA4 | -
HMR_2083_REVNo12: (reversible) (No12) | 2.0276e-07 prot_Q9Y2Q3 [extracellular] + pmet_HMR_2083_REV [cytosol] => 4-hydroxyestrone-2-S-glutathione [cytosol] | several | - | GSTK1 | -
HMR_2083_REVNo13: (reversible) (No13) | 2.0276e-07 prot_P28161 [extracellular] + pmet_HMR_2083_REV [cytosol] => 4-hydroxyestrone-2-S-glutathione [cytosol] | several | - | GSTM2 | -
HMR_2110_REVNo2: (reversible) (No2) | 2.8935e-08 prot_P09211 [extracellular] + pmet_HMR_2110_REV [cytosol] => 17beta-estradiol-2,3-quinone [cytosol] + GSH [cytosol] | several | - | GSTP1 | -
HMR_2110_REVNo3: (reversible) (No3) | 2.8935e-08 prot_Q99735 [extracellular] + pmet_HMR_2110_REV [cytosol] => 17beta-estradiol-2,3-quinone [cytosol] + GSH [cytosol] | several | - | MGST2 | -
HMR_2110_REVNo4: (reversible) (No4) | 2.8935e-08 prot_O43708 [extracellular] + pmet_HMR_2110_REV [cytosol] => 17beta-estradiol-2,3-quinone [cytosol] + GSH [cytosol] | several | - | GSTZ1 | -
HMR_2110_REVNo5: (reversible) (No5) | 2.8935e-08 prot_P0CG30 [extracellular] + pmet_HMR_2110_REV [cytosol] => 17beta-estradiol-2,3-quinone [cytosol] + GSH [cytosol] | several | - | GSTT2B | -
HMR_2110_REVNo6: (reversible) (No6) | 2.8935e-08 prot_P09488 [extracellular] + pmet_HMR_2110_REV [cytosol] => 17beta-estradiol-2,3-quinone [cytosol] + GSH [cytosol] | several | - | GSTM1 | -
HMR_2110_REVNo7: (reversible) (No7) | 2.8935e-08 prot_P21266 [extracellular] + pmet_HMR_2110_REV [cytosol] => 17beta-estradiol-2,3-quinone [cytosol] + GSH [cytosol] | several | - | GSTM3 | -
HMR_2110_REVNo8: (reversible) (No8) | 2.8935e-08 prot_O14880 [extracellular] + pmet_HMR_2110_REV [cytosol] => 17beta-estradiol-2,3-quinone [cytosol] + GSH [cytosol] | several | - | MGST3 | -
HMR_2110_REVNo9: (reversible) (No9) | 2.8935e-08 prot_P78417 [extracellular] + pmet_HMR_2110_REV [cytosol] => 17beta-estradiol-2,3-quinone [cytosol] + GSH [cytosol] | several | - | GSTO1 | -
HMR_2110_REVNo10: (reversible) (No10) | 2.8935e-08 prot_Q03013 [extracellular] + pmet_HMR_2110_REV [cytosol] => 17beta-estradiol-2,3-quinone [cytosol] + GSH [cytosol] | several | - | GSTM4 | -
HMR_2110_REVNo11: (reversible) (No11) | 2.8935e-08 prot_O15217 [extracellular] + pmet_HMR_2110_REV [cytosol] => 17beta-estradiol-2,3-quinone [cytosol] + GSH [cytosol] | several | - | GSTA4 | -
HMR_2110_REVNo12: (reversible) (No12) | 2.8935e-08 prot_Q9Y2Q3 [extracellular] + pmet_HMR_2110_REV [cytosol] => 17beta-estradiol-2,3-quinone [cytosol] + GSH [cytosol] | several | - | GSTK1 | -
HMR_2110_REVNo13: (reversible) (No13) | 2.8935e-08 prot_P28161 [extracellular] + pmet_HMR_2110_REV [cytosol] => 17beta-estradiol-2,3-quinone [cytosol] + GSH [cytosol] | several | - | GSTM2 | -
HMR_2110No2: (No2) | 2.0276e-07 prot_P09211 [extracellular] + pmet_HMR_2110 [cytosol] => 2-hydroxy-17beta-estradiol-1-S-glutathione [cytosol] | several | - | GSTP1 | -
HMR_2110No3: (No3) | 2.0276e-07 prot_Q99735 [extracellular] + pmet_HMR_2110 [cytosol] => 2-hydroxy-17beta-estradiol-1-S-glutathione [cytosol] | several | - | MGST2 | -
HMR_2110No4: (No4) | 2.0276e-07 prot_O43708 [extracellular] + pmet_HMR_2110 [cytosol] => 2-hydroxy-17beta-estradiol-1-S-glutathione [cytosol] | several | - | GSTZ1 | -
HMR_2110No5: (No5) | 2.0276e-07 prot_P0CG30 [extracellular] + pmet_HMR_2110 [cytosol] => 2-hydroxy-17beta-estradiol-1-S-glutathione [cytosol] | several | - | GSTT2B | -
HMR_2110No6: (No6) | 2.0276e-07 prot_P09488 [extracellular] + pmet_HMR_2110 [cytosol] => 2-hydroxy-17beta-estradiol-1-S-glutathione [cytosol] | several | - | GSTM1 | -
HMR_2110No7: (No7) | 2.0276e-07 prot_P21266 [extracellular] + pmet_HMR_2110 [cytosol] => 2-hydroxy-17beta-estradiol-1-S-glutathione [cytosol] | several | - | GSTM3 | -
HMR_2110No8: (No8) | 2.0276e-07 prot_O14880 [extracellular] + pmet_HMR_2110 [cytosol] => 2-hydroxy-17beta-estradiol-1-S-glutathione [cytosol] | several | - | MGST3 | -
HMR_2110No9: (No9) | 2.0276e-07 prot_P78417 [extracellular] + pmet_HMR_2110 [cytosol] => 2-hydroxy-17beta-estradiol-1-S-glutathione [cytosol] | several | - | GSTO1 | -
HMR_2110No10: (No10) | 2.0276e-07 prot_Q03013 [extracellular] + pmet_HMR_2110 [cytosol] => 2-hydroxy-17beta-estradiol-1-S-glutathione [cytosol] | several | - | GSTM4 | -
HMR_2110No11: (No11) | 2.0276e-07 prot_O15217 [extracellular] + pmet_HMR_2110 [cytosol] => 2-hydroxy-17beta-estradiol-1-S-glutathione [cytosol] | several | - | GSTA4 | -
HMR_2110No12: (No12) | 2.0276e-07 prot_Q9Y2Q3 [extracellular] + pmet_HMR_2110 [cytosol] => 2-hydroxy-17beta-estradiol-1-S-glutathione [cytosol] | several | - | GSTK1 | -
HMR_2110No13: (No13) | 2.0276e-07 prot_P28161 [extracellular] + pmet_HMR_2110 [cytosol] => 2-hydroxy-17beta-estradiol-1-S-glutathione [cytosol] | several | - | GSTM2 | -
HMR_2106_REVNo2: (reversible) (No2) | 2.8935e-08 prot_P09211 [extracellular] + pmet_HMR_2106_REV [cytosol] => 17beta-estradiol-2,3-quinone [cytosol] + GSH [cytosol] | several | - | GSTP1 | -
HMR_2106_REVNo3: (reversible) (No3) | 2.8935e-08 prot_Q99735 [extracellular] + pmet_HMR_2106_REV [cytosol] => 17beta-estradiol-2,3-quinone [cytosol] + GSH [cytosol] | several | - | MGST2 | -
HMR_2106_REVNo4: (reversible) (No4) | 2.8935e-08 prot_O43708 [extracellular] + pmet_HMR_2106_REV [cytosol] => 17beta-estradiol-2,3-quinone [cytosol] + GSH [cytosol] | several | - | GSTZ1 | -
HMR_2106_REVNo5: (reversible) (No5) | 2.8935e-08 prot_P0CG30 [extracellular] + pmet_HMR_2106_REV [cytosol] => 17beta-estradiol-2,3-quinone [cytosol] + GSH [cytosol] | several | - | GSTT2B | -
HMR_2106_REVNo6: (reversible) (No6) | 2.8935e-08 prot_P09488 [extracellular] + pmet_HMR_2106_REV [cytosol] => 17beta-estradiol-2,3-quinone [cytosol] + GSH [cytosol] | several | - | GSTM1 | -
HMR_2106_REVNo7: (reversible) (No7) | 2.8935e-08 prot_P21266 [extracellular] + pmet_HMR_2106_REV [cytosol] => 17beta-estradiol-2,3-quinone [cytosol] + GSH [cytosol] | several | - | GSTM3 | -
HMR_2106_REVNo8: (reversible) (No8) | 2.8935e-08 prot_O14880 [extracellular] + pmet_HMR_2106_REV [cytosol] => 17beta-estradiol-2,3-quinone [cytosol] + GSH [cytosol] | several | - | MGST3 | -
HMR_2106_REVNo9: (reversible) (No9) | 2.8935e-08 prot_P78417 [extracellular] + pmet_HMR_2106_REV [cytosol] => 17beta-estradiol-2,3-quinone [cytosol] + GSH [cytosol] | several | - | GSTO1 | -
HMR_2106_REVNo10: (reversible) (No10) | 2.8935e-08 prot_Q03013 [extracellular] + pmet_HMR_2106_REV [cytosol] => 17beta-estradiol-2,3-quinone [cytosol] + GSH [cytosol] | several | - | GSTM4 | -
HMR_2106_REVNo11: (reversible) (No11) | 2.8935e-08 prot_O15217 [extracellular] + pmet_HMR_2106_REV [cytosol] => 17beta-estradiol-2,3-quinone [cytosol] + GSH [cytosol] | several | - | GSTA4 | -
HMR_2106_REVNo12: (reversible) (No12) | 2.8935e-08 prot_Q9Y2Q3 [extracellular] + pmet_HMR_2106_REV [cytosol] => 17beta-estradiol-2,3-quinone [cytosol] + GSH [cytosol] | several | - | GSTK1 | -
HMR_2106_REVNo13: (reversible) (No13) | 2.8935e-08 prot_P28161 [extracellular] + pmet_HMR_2106_REV [cytosol] => 17beta-estradiol-2,3-quinone [cytosol] + GSH [cytosol] | several | - | GSTM2 | -
HMR_2106No2: (No2) | 2.0276e-07 prot_P09211 [extracellular] + pmet_HMR_2106 [cytosol] => 2-hydroxy-17beta-estradiol-4-S-glutathione [cytosol] | several | - | GSTP1 | -
HMR_2106No3: (No3) | 2.0276e-07 prot_Q99735 [extracellular] + pmet_HMR_2106 [cytosol] => 2-hydroxy-17beta-estradiol-4-S-glutathione [cytosol] | several | - | MGST2 | -
HMR_2106No4: (No4) | 2.0276e-07 prot_O43708 [extracellular] + pmet_HMR_2106 [cytosol] => 2-hydroxy-17beta-estradiol-4-S-glutathione [cytosol] | several | - | GSTZ1 | -
HMR_2106No5: (No5) | 2.0276e-07 prot_P0CG30 [extracellular] + pmet_HMR_2106 [cytosol] => 2-hydroxy-17beta-estradiol-4-S-glutathione [cytosol] | several | - | GSTT2B | -
HMR_2106No6: (No6) | 2.0276e-07 prot_P09488 [extracellular] + pmet_HMR_2106 [cytosol] => 2-hydroxy-17beta-estradiol-4-S-glutathione [cytosol] | several | - | GSTM1 | -
HMR_2106No7: (No7) | 2.0276e-07 prot_P21266 [extracellular] + pmet_HMR_2106 [cytosol] => 2-hydroxy-17beta-estradiol-4-S-glutathione [cytosol] | several | - | GSTM3 | -
HMR_2106No8: (No8) | 2.0276e-07 prot_O14880 [extracellular] + pmet_HMR_2106 [cytosol] => 2-hydroxy-17beta-estradiol-4-S-glutathione [cytosol] | several | - | MGST3 | -
HMR_2106No9: (No9) | 2.0276e-07 prot_P78417 [extracellular] + pmet_HMR_2106 [cytosol] => 2-hydroxy-17beta-estradiol-4-S-glutathione [cytosol] | several | - | GSTO1 | -
HMR_2106No10: (No10) | 2.0276e-07 prot_Q03013 [extracellular] + pmet_HMR_2106 [cytosol] => 2-hydroxy-17beta-estradiol-4-S-glutathione [cytosol] | several | - | GSTM4 | -
HMR_2106No11: (No11) | 2.0276e-07 prot_O15217 [extracellular] + pmet_HMR_2106 [cytosol] => 2-hydroxy-17beta-estradiol-4-S-glutathione [cytosol] | several | - | GSTA4 | -
HMR_2106No12: (No12) | 2.0276e-07 prot_Q9Y2Q3 [extracellular] + pmet_HMR_2106 [cytosol] => 2-hydroxy-17beta-estradiol-4-S-glutathione [cytosol] | several | - | GSTK1 | -
HMR_2106No13: (No13) | 2.0276e-07 prot_P28161 [extracellular] + pmet_HMR_2106 [cytosol] => 2-hydroxy-17beta-estradiol-4-S-glutathione [cytosol] | several | - | GSTM2 | -
HMR_2095_REVNo2: (reversible) (No2) | 2.8935e-08 prot_P09211 [extracellular] + pmet_HMR_2095_REV [cytosol] => 17beta-estradiol-3,4-quinone [cytosol] + GSH [cytosol] | several | - | GSTP1 | -
HMR_2095_REVNo3: (reversible) (No3) | 2.8935e-08 prot_Q99735 [extracellular] + pmet_HMR_2095_REV [cytosol] => 17beta-estradiol-3,4-quinone [cytosol] + GSH [cytosol] | several | - | MGST2 | -
HMR_2095_REVNo4: (reversible) (No4) | 2.8935e-08 prot_O43708 [extracellular] + pmet_HMR_2095_REV [cytosol] => 17beta-estradiol-3,4-quinone [cytosol] + GSH [cytosol] | several | - | GSTZ1 | -
HMR_2095_REVNo5: (reversible) (No5) | 2.8935e-08 prot_P0CG30 [extracellular] + pmet_HMR_2095_REV [cytosol] => 17beta-estradiol-3,4-quinone [cytosol] + GSH [cytosol] | several | - | GSTT2B | -
HMR_2095_REVNo6: (reversible) (No6) | 2.8935e-08 prot_P09488 [extracellular] + pmet_HMR_2095_REV [cytosol] => 17beta-estradiol-3,4-quinone [cytosol] + GSH [cytosol] | several | - | GSTM1 | -
HMR_2095_REVNo7: (reversible) (No7) | 2.8935e-08 prot_P21266 [extracellular] + pmet_HMR_2095_REV [cytosol] => 17beta-estradiol-3,4-quinone [cytosol] + GSH [cytosol] | several | - | GSTM3 | -
HMR_2095_REVNo8: (reversible) (No8) | 2.8935e-08 prot_O14880 [extracellular] + pmet_HMR_2095_REV [cytosol] => 17beta-estradiol-3,4-quinone [cytosol] + GSH [cytosol] | several | - | MGST3 | -
HMR_2095_REVNo9: (reversible) (No9) | 2.8935e-08 prot_P78417 [extracellular] + pmet_HMR_2095_REV [cytosol] => 17beta-estradiol-3,4-quinone [cytosol] + GSH [cytosol] | several | - | GSTO1 | -
HMR_2095_REVNo10: (reversible) (No10) | 2.8935e-08 prot_Q03013 [extracellular] + pmet_HMR_2095_REV [cytosol] => 17beta-estradiol-3,4-quinone [cytosol] + GSH [cytosol] | several | - | GSTM4 | -
HMR_2095_REVNo11: (reversible) (No11) | 2.8935e-08 prot_O15217 [extracellular] + pmet_HMR_2095_REV [cytosol] => 17beta-estradiol-3,4-quinone [cytosol] + GSH [cytosol] | several | - | GSTA4 | -
HMR_2095_REVNo12: (reversible) (No12) | 2.8935e-08 prot_Q9Y2Q3 [extracellular] + pmet_HMR_2095_REV [cytosol] => 17beta-estradiol-3,4-quinone [cytosol] + GSH [cytosol] | several | - | GSTK1 | -
HMR_2095_REVNo13: (reversible) (No13) | 2.8935e-08 prot_P28161 [extracellular] + pmet_HMR_2095_REV [cytosol] => 17beta-estradiol-3,4-quinone [cytosol] + GSH [cytosol] | several | - | GSTM2 | -
HMR_2095No2: (No2) | 2.0276e-07 prot_P09211 [extracellular] + pmet_HMR_2095 [cytosol] => 4-hydroxy-17beta-estradiol-2-S-glutathione [cytosol] | several | - | GSTP1 | -
HMR_2095No3: (No3) | 2.0276e-07 prot_Q99735 [extracellular] + pmet_HMR_2095 [cytosol] => 4-hydroxy-17beta-estradiol-2-S-glutathione [cytosol] | several | - | MGST2 | -
HMR_2095No4: (No4) | 2.0276e-07 prot_O43708 [extracellular] + pmet_HMR_2095 [cytosol] => 4-hydroxy-17beta-estradiol-2-S-glutathione [cytosol] | several | - | GSTZ1 | -
HMR_2095No5: (No5) | 2.0276e-07 prot_P0CG30 [extracellular] + pmet_HMR_2095 [cytosol] => 4-hydroxy-17beta-estradiol-2-S-glutathione [cytosol] | several | - | GSTT2B | -
HMR_2095No6: (No6) | 2.0276e-07 prot_P09488 [extracellular] + pmet_HMR_2095 [cytosol] => 4-hydroxy-17beta-estradiol-2-S-glutathione [cytosol] | several | - | GSTM1 | -
HMR_2095No7: (No7) | 2.0276e-07 prot_P21266 [extracellular] + pmet_HMR_2095 [cytosol] => 4-hydroxy-17beta-estradiol-2-S-glutathione [cytosol] | several | - | GSTM3 | -
HMR_2095No8: (No8) | 2.0276e-07 prot_O14880 [extracellular] + pmet_HMR_2095 [cytosol] => 4-hydroxy-17beta-estradiol-2-S-glutathione [cytosol] | several | - | MGST3 | -
HMR_2095No9: (No9) | 2.0276e-07 prot_P78417 [extracellular] + pmet_HMR_2095 [cytosol] => 4-hydroxy-17beta-estradiol-2-S-glutathione [cytosol] | several | - | GSTO1 | -
HMR_2095No10: (No10) | 2.0276e-07 prot_Q03013 [extracellular] + pmet_HMR_2095 [cytosol] => 4-hydroxy-17beta-estradiol-2-S-glutathione [cytosol] | several | - | GSTM4 | -
HMR_2095No11: (No11) | 2.0276e-07 prot_O15217 [extracellular] + pmet_HMR_2095 [cytosol] => 4-hydroxy-17beta-estradiol-2-S-glutathione [cytosol] | several | - | GSTA4 | -
HMR_2095No12: (No12) | 2.0276e-07 prot_Q9Y2Q3 [extracellular] + pmet_HMR_2095 [cytosol] => 4-hydroxy-17beta-estradiol-2-S-glutathione [cytosol] | several | - | GSTK1 | -
HMR_2095No13: (No13) | 2.0276e-07 prot_P28161 [extracellular] + pmet_HMR_2095 [cytosol] => 4-hydroxy-17beta-estradiol-2-S-glutathione [cytosol] | several | - | GSTM2 | -
HMR_2072No2: (No2) | 2.8935e-08 prot_P09211 [extracellular] + pmet_HMR_2072 [cytosol] => estrone-2,3-quinone [cytosol] + GSH [cytosol] | several | - | GSTP1 | -
HMR_2072No3: (No3) | 2.8935e-08 prot_Q99735 [extracellular] + pmet_HMR_2072 [cytosol] => estrone-2,3-quinone [cytosol] + GSH [cytosol] | several | - | MGST2 | -
HMR_2072No4: (No4) | 2.8935e-08 prot_O43708 [extracellular] + pmet_HMR_2072 [cytosol] => estrone-2,3-quinone [cytosol] + GSH [cytosol] | several | - | GSTZ1 | -
HMR_2072No5: (No5) | 2.8935e-08 prot_P0CG30 [extracellular] + pmet_HMR_2072 [cytosol] => estrone-2,3-quinone [cytosol] + GSH [cytosol] | several | - | GSTT2B | -
HMR_2072No6: (No6) | 2.8935e-08 prot_P09488 [extracellular] + pmet_HMR_2072 [cytosol] => estrone-2,3-quinone [cytosol] + GSH [cytosol] | several | - | GSTM1 | -
HMR_2072No7: (No7) | 2.8935e-08 prot_P21266 [extracellular] + pmet_HMR_2072 [cytosol] => estrone-2,3-quinone [cytosol] + GSH [cytosol] | several | - | GSTM3 | -
HMR_2072No8: (No8) | 2.8935e-08 prot_O14880 [extracellular] + pmet_HMR_2072 [cytosol] => estrone-2,3-quinone [cytosol] + GSH [cytosol] | several | - | MGST3 | -
HMR_2072No9: (No9) | 2.8935e-08 prot_P78417 [extracellular] + pmet_HMR_2072 [cytosol] => estrone-2,3-quinone [cytosol] + GSH [cytosol] | several | - | GSTO1 | -
HMR_2072No10: (No10) | 2.8935e-08 prot_Q03013 [extracellular] + pmet_HMR_2072 [cytosol] => estrone-2,3-quinone [cytosol] + GSH [cytosol] | several | - | GSTM4 | -
HMR_2072No11: (No11) | 2.8935e-08 prot_O15217 [extracellular] + pmet_HMR_2072 [cytosol] => estrone-2,3-quinone [cytosol] + GSH [cytosol] | several | - | GSTA4 | -
HMR_2072No12: (No12) | 2.8935e-08 prot_Q9Y2Q3 [extracellular] + pmet_HMR_2072 [cytosol] => estrone-2,3-quinone [cytosol] + GSH [cytosol] | several | - | GSTK1 | -
HMR_2072No13: (No13) | 2.8935e-08 prot_P28161 [extracellular] + pmet_HMR_2072 [cytosol] => estrone-2,3-quinone [cytosol] + GSH [cytosol] | several | - | GSTM2 | -
HMR_2072_REVNo2: (reversible) (No2) | 2.0276e-07 prot_P09211 [extracellular] + pmet_HMR_2072_REV [cytosol] => 2-hydroxyestrone-4-S-glutathione [cytosol] | several | - | GSTP1 | -
HMR_2072_REVNo3: (reversible) (No3) | 2.0276e-07 prot_Q99735 [extracellular] + pmet_HMR_2072_REV [cytosol] => 2-hydroxyestrone-4-S-glutathione [cytosol] | several | - | MGST2 | -
HMR_2072_REVNo4: (reversible) (No4) | 2.0276e-07 prot_O43708 [extracellular] + pmet_HMR_2072_REV [cytosol] => 2-hydroxyestrone-4-S-glutathione [cytosol] | several | - | GSTZ1 | -
HMR_2072_REVNo5: (reversible) (No5) | 2.0276e-07 prot_P0CG30 [extracellular] + pmet_HMR_2072_REV [cytosol] => 2-hydroxyestrone-4-S-glutathione [cytosol] | several | - | GSTT2B | -
HMR_2072_REVNo6: (reversible) (No6) | 2.0276e-07 prot_P09488 [extracellular] + pmet_HMR_2072_REV [cytosol] => 2-hydroxyestrone-4-S-glutathione [cytosol] | several | - | GSTM1 | -
HMR_2072_REVNo7: (reversible) (No7) | 2.0276e-07 prot_P21266 [extracellular] + pmet_HMR_2072_REV [cytosol] => 2-hydroxyestrone-4-S-glutathione [cytosol] | several | - | GSTM3 | -
HMR_2072_REVNo8: (reversible) (No8) | 2.0276e-07 prot_O14880 [extracellular] + pmet_HMR_2072_REV [cytosol] => 2-hydroxyestrone-4-S-glutathione [cytosol] | several | - | MGST3 | -
HMR_2072_REVNo9: (reversible) (No9) | 2.0276e-07 prot_P78417 [extracellular] + pmet_HMR_2072_REV [cytosol] => 2-hydroxyestrone-4-S-glutathione [cytosol] | several | - | GSTO1 | -
HMR_2072_REVNo10: (reversible) (No10) | 2.0276e-07 prot_Q03013 [extracellular] + pmet_HMR_2072_REV [cytosol] => 2-hydroxyestrone-4-S-glutathione [cytosol] | several | - | GSTM4 | -
HMR_2072_REVNo11: (reversible) (No11) | 2.0276e-07 prot_O15217 [extracellular] + pmet_HMR_2072_REV [cytosol] => 2-hydroxyestrone-4-S-glutathione [cytosol] | several | - | GSTA4 | -
HMR_2072_REVNo12: (reversible) (No12) | 2.0276e-07 prot_Q9Y2Q3 [extracellular] + pmet_HMR_2072_REV [cytosol] => 2-hydroxyestrone-4-S-glutathione [cytosol] | several | - | GSTK1 | -
HMR_2072_REVNo13: (reversible) (No13) | 2.0276e-07 prot_P28161 [extracellular] + pmet_HMR_2072_REV [cytosol] => 2-hydroxyestrone-4-S-glutathione [cytosol] | several | - | GSTM2 | -
HMR_2068No2: (No2) | 2.8935e-08 prot_P09211 [extracellular] + pmet_HMR_2068 [cytosol] => estrone-2,3-quinone [cytosol] + GSH [cytosol] | several | - | GSTP1 | -
HMR_2068No3: (No3) | 2.8935e-08 prot_Q99735 [extracellular] + pmet_HMR_2068 [cytosol] => estrone-2,3-quinone [cytosol] + GSH [cytosol] | several | - | MGST2 | -
HMR_2068No4: (No4) | 2.8935e-08 prot_O43708 [extracellular] + pmet_HMR_2068 [cytosol] => estrone-2,3-quinone [cytosol] + GSH [cytosol] | several | - | GSTZ1 | -
HMR_2068No5: (No5) | 2.8935e-08 prot_P0CG30 [extracellular] + pmet_HMR_2068 [cytosol] => estrone-2,3-quinone [cytosol] + GSH [cytosol] | several | - | GSTT2B | -
HMR_2068No6: (No6) | 2.8935e-08 prot_P09488 [extracellular] + pmet_HMR_2068 [cytosol] => estrone-2,3-quinone [cytosol] + GSH [cytosol] | several | - | GSTM1 | -
HMR_2068No7: (No7) | 2.8935e-08 prot_P21266 [extracellular] + pmet_HMR_2068 [cytosol] => estrone-2,3-quinone [cytosol] + GSH [cytosol] | several | - | GSTM3 | -
HMR_2068No8: (No8) | 2.8935e-08 prot_O14880 [extracellular] + pmet_HMR_2068 [cytosol] => estrone-2,3-quinone [cytosol] + GSH [cytosol] | several | - | MGST3 | -
HMR_2068No9: (No9) | 2.8935e-08 prot_P78417 [extracellular] + pmet_HMR_2068 [cytosol] => estrone-2,3-quinone [cytosol] + GSH [cytosol] | several | - | GSTO1 | -
HMR_2068No10: (No10) | 2.8935e-08 prot_Q03013 [extracellular] + pmet_HMR_2068 [cytosol] => estrone-2,3-quinone [cytosol] + GSH [cytosol] | several | - | GSTM4 | -
HMR_2068No11: (No11) | 2.8935e-08 prot_O15217 [extracellular] + pmet_HMR_2068 [cytosol] => estrone-2,3-quinone [cytosol] + GSH [cytosol] | several | - | GSTA4 | -
HMR_2068No12: (No12) | 2.8935e-08 prot_Q9Y2Q3 [extracellular] + pmet_HMR_2068 [cytosol] => estrone-2,3-quinone [cytosol] + GSH [cytosol] | several | - | GSTK1 | -
HMR_2068No13: (No13) | 2.8935e-08 prot_P28161 [extracellular] + pmet_HMR_2068 [cytosol] => estrone-2,3-quinone [cytosol] + GSH [cytosol] | several | - | GSTM2 | -
arm_HMR_2069: (arm) | 2-hydroxyestrone-1-S-glutathione => pmet_HMR_2069 | mitochondria | - | MGST1 or GSTP1 or MGST2 or GSTT2 or GSTZ1 or GSTT2B or GSTM1 or GSTM3 or MGST3 or GSTO1 or GSTM4 or GSTA4 or GSTK1 or GSTM2 | -
HMR_2069No1: (No1) | 2.8935e-08 prot_P10620 [extracellular] + pmet_HMR_2069 [mitochondria] => estrone-2,3-quinone [mitochondria] + GSH [mitochondria] | several | - | MGST1 | -
arm_HMR_2069_REV: (reversible) (arm) | estrone-2,3-quinone + GSH => pmet_HMR_2069_REV | mitochondria | - | MGST1 or GSTP1 or MGST2 or GSTT2 or GSTZ1 or GSTT2B or GSTM1 or GSTM3 or MGST3 or GSTO1 or GSTM4 or GSTA4 or GSTK1 or GSTM2 | -
HMR_2069_REVNo1: (reversible) (No1) | 2.0276e-07 prot_P10620 [extracellular] + pmet_HMR_2069_REV [mitochondria] => 2-hydroxyestrone-1-S-glutathione [mitochondria] | several | - | MGST1 | -
HMR_2069_REVNo2: (reversible) (No2) | 2.0276e-07 prot_P09211 [extracellular] + pmet_HMR_2069_REV [mitochondria] => 2-hydroxyestrone-1-S-glutathione [mitochondria] | several | - | GSTP1 | -
HMR_2069_REVNo3: (reversible) (No3) | 2.0276e-07 prot_Q99735 [extracellular] + pmet_HMR_2069_REV [mitochondria] => 2-hydroxyestrone-1-S-glutathione [mitochondria] | several | - | MGST2 | -
HMR_2069_REVNo4: (reversible) (No4) | 2.0276e-07 prot_O43708 [extracellular] + pmet_HMR_2069_REV [mitochondria] => 2-hydroxyestrone-1-S-glutathione [mitochondria] | several | - | GSTZ1 | -
HMR_2069_REVNo5: (reversible) (No5) | 2.0276e-07 prot_P0CG30 [extracellular] + pmet_HMR_2069_REV [mitochondria] => 2-hydroxyestrone-1-S-glutathione [mitochondria] | several | - | GSTT2B | -
HMR_2069_REVNo6: (reversible) (No6) | 2.0276e-07 prot_P09488 [extracellular] + pmet_HMR_2069_REV [mitochondria] => 2-hydroxyestrone-1-S-glutathione [mitochondria] | several | - | GSTM1 | -
HMR_2069_REVNo7: (reversible) (No7) | 2.0276e-07 prot_P21266 [extracellular] + pmet_HMR_2069_REV [mitochondria] => 2-hydroxyestrone-1-S-glutathione [mitochondria] | several | - | GSTM3 | -
HMR_2069_REVNo8: (reversible) (No8) | 2.0276e-07 prot_O14880 [extracellular] + pmet_HMR_2069_REV [mitochondria] => 2-hydroxyestrone-1-S-glutathione [mitochondria] | several | - | MGST3 | -
HMR_2069_REVNo9: (reversible) (No9) | 2.0276e-07 prot_P78417 [extracellular] + pmet_HMR_2069_REV [mitochondria] => 2-hydroxyestrone-1-S-glutathione [mitochondria] | several | - | GSTO1 | -
HMR_2069_REVNo10: (reversible) (No10) | 2.0276e-07 prot_Q03013 [extracellular] + pmet_HMR_2069_REV [mitochondria] => 2-hydroxyestrone-1-S-glutathione [mitochondria] | several | - | GSTM4 | -
HMR_2069_REVNo11: (reversible) (No11) | 2.0276e-07 prot_O15217 [extracellular] + pmet_HMR_2069_REV [mitochondria] => 2-hydroxyestrone-1-S-glutathione [mitochondria] | several | - | GSTA4 | -
HMR_2069_REVNo12: (reversible) (No12) | 2.0276e-07 prot_Q9Y2Q3 [extracellular] + pmet_HMR_2069_REV [mitochondria] => 2-hydroxyestrone-1-S-glutathione [mitochondria] | several | - | GSTK1 | -
HMR_2069_REVNo13: (reversible) (No13) | 2.0276e-07 prot_P28161 [extracellular] + pmet_HMR_2069_REV [mitochondria] => 2-hydroxyestrone-1-S-glutathione [mitochondria] | several | - | GSTM2 | -
arm_HMR_2073_REV: (reversible) (arm) | estrone-2,3-quinone + GSH => pmet_HMR_2073_REV | mitochondria | - | MGST1 or GSTP1 or MGST2 or GSTT2 or GSTZ1 or GSTT2B or GSTM1 or GSTM3 or MGST3 or GSTO1 or GSTM4 or GSTA4 or GSTK1 or GSTM2 | -
HMR_2073_REVNo1: (reversible) (No1) | 2.0276e-07 prot_P10620 [extracellular] + pmet_HMR_2073_REV [mitochondria] => 2-hydroxyestrone-4-S-glutathione [mitochondria] | several | - | MGST1 | -
arm_HMR_2073: (arm) | 2-hydroxyestrone-4-S-glutathione => pmet_HMR_2073 | mitochondria | - | MGST1 or GSTP1 or MGST2 or GSTT2 or GSTZ1 or GSTT2B or GSTM1 or GSTM3 or MGST3 or GSTO1 or GSTM4 or GSTA4 or GSTK1 or GSTM2 | -
HMR_2073No1: (No1) | 2.8935e-08 prot_P10620 [extracellular] + pmet_HMR_2073 [mitochondria] => estrone-2,3-quinone [mitochondria] + GSH [mitochondria] | several | - | MGST1 | -
arm_HMR_2096: (arm) | 17beta-estradiol-3,4-quinone + GSH => pmet_HMR_2096 | mitochondria | - | MGST1 or GSTP1 or MGST2 or GSTT2 or GSTZ1 or GSTT2B or GSTM1 or GSTM3 or MGST3 or GSTO1 or GSTM4 or GSTA4 or GSTK1 or GSTM2 | -
HMR_2096No1: (No1) | 2.0276e-07 prot_P10620 [extracellular] + pmet_HMR_2096 [mitochondria] => 4-hydroxy-17beta-estradiol-2-S-glutathione [mitochondria] | several | - | MGST1 | -
arm_HMR_2096_REV: (reversible) (arm) | 4-hydroxy-17beta-estradiol-2-S-glutathione => pmet_HMR_2096_REV | mitochondria | - | MGST1 or GSTP1 or MGST2 or GSTT2 or GSTZ1 or GSTT2B or GSTM1 or GSTM3 or MGST3 or GSTO1 or GSTM4 or GSTA4 or GSTK1 or GSTM2 | -
HMR_2096_REVNo1: (reversible) (No1) | 2.8935e-08 prot_P10620 [extracellular] + pmet_HMR_2096_REV [mitochondria] => 17beta-estradiol-3,4-quinone [mitochondria] + GSH [mitochondria] | several | - | MGST1 | -
arm_HMR_2107: (arm) | 17beta-estradiol-2,3-quinone + GSH => pmet_HMR_2107 | mitochondria | - | MGST1 or GSTP1 or MGST2 or GSTT2 or GSTZ1 or GSTT2B or GSTM1 or GSTM3 or MGST3 or GSTO1 or GSTM4 or GSTA4 or GSTK1 or GSTM2 | -
HMR_2107No1: (No1) | 2.0276e-07 prot_P10620 [extracellular] + pmet_HMR_2107 [mitochondria] => 2-hydroxy-17beta-estradiol-4-S-glutathione [mitochondria] | several | - | MGST1 | -
arm_HMR_2107_REV: (reversible) (arm) | 2-hydroxy-17beta-estradiol-4-S-glutathione => pmet_HMR_2107_REV | mitochondria | - | MGST1 or GSTP1 or MGST2 or GSTT2 or GSTZ1 or GSTT2B or GSTM1 or GSTM3 or MGST3 or GSTO1 or GSTM4 or GSTA4 or GSTK1 or GSTM2 | -
HMR_2107_REVNo1: (reversible) (No1) | 2.8935e-08 prot_P10620 [extracellular] + pmet_HMR_2107_REV [mitochondria] => 17beta-estradiol-2,3-quinone [mitochondria] + GSH [mitochondria] | several | - | MGST1 | -
arm_HMR_2111: (arm) | 17beta-estradiol-2,3-quinone + GSH => pmet_HMR_2111 | mitochondria | - | MGST1 or GSTP1 or MGST2 or GSTT2 or GSTZ1 or GSTT2B or GSTM1 or GSTM3 or MGST3 or GSTO1 or GSTM4 or GSTA4 or GSTK1 or GSTM2 | -
HMR_2111No1: (No1) | 2.0276e-07 prot_P10620 [extracellular] + pmet_HMR_2111 [mitochondria] => 2-hydroxy-17beta-estradiol-1-S-glutathione [mitochondria] | several | - | MGST1 | -
arm_HMR_2111_REV: (reversible) (arm) | 2-hydroxy-17beta-estradiol-1-S-glutathione => pmet_HMR_2111_REV | mitochondria | - | MGST1 or GSTP1 or MGST2 or GSTT2 or GSTZ1 or GSTT2B or GSTM1 or GSTM3 or MGST3 or GSTO1 or GSTM4 or GSTA4 or GSTK1 or GSTM2 | -
HMR_2111_REVNo1: (reversible) (No1) | 2.8935e-08 prot_P10620 [extracellular] + pmet_HMR_2111_REV [mitochondria] => 17beta-estradiol-2,3-quinone [mitochondria] + GSH [mitochondria] | several | - | MGST1 | -
arm_HMR_2084_REV: (reversible) (arm) | estrone-3,4-quinone + GSH => pmet_HMR_2084_REV | mitochondria | - | MGST1 or GSTP1 or MGST2 or GSTT2 or GSTZ1 or GSTT2B or GSTM1 or GSTM3 or MGST3 or GSTO1 or GSTM4 or GSTA4 or GSTK1 or GSTM2 | -
HMR_2084_REVNo1: (reversible) (No1) | 2.0276e-07 prot_P10620 [extracellular] + pmet_HMR_2084_REV [mitochondria] => 4-hydroxyestrone-2-S-glutathione [mitochondria] | several | - | MGST1 | -
arm_HMR_2084: (arm) | 4-hydroxyestrone-2-S-glutathione => pmet_HMR_2084 | mitochondria | - | MGST1 or GSTP1 or MGST2 or GSTT2 or GSTZ1 or GSTT2B or GSTM1 or GSTM3 or MGST3 or GSTO1 or GSTM4 or GSTA4 or GSTK1 or GSTM2 | -
HMR_2084No1: (No1) | 2.8935e-08 prot_P10620 [extracellular] + pmet_HMR_2084 [mitochondria] => estrone-3,4-quinone [mitochondria] + GSH [mitochondria] | several | - | MGST1 | -
HMR_2084No2: (No2) | 2.8935e-08 prot_P09211 [extracellular] + pmet_HMR_2084 [mitochondria] => estrone-3,4-quinone [mitochondria] + GSH [mitochondria] | several | - | GSTP1 | -
HMR_2084No3: (No3) | 2.8935e-08 prot_Q99735 [extracellular] + pmet_HMR_2084 [mitochondria] => estrone-3,4-quinone [mitochondria] + GSH [mitochondria] | several | - | MGST2 | -
HMR_2084No4: (No4) | 2.8935e-08 prot_O43708 [extracellular] + pmet_HMR_2084 [mitochondria] => estrone-3,4-quinone [mitochondria] + GSH [mitochondria] | several | - | GSTZ1 | -
HMR_2084No5: (No5) | 2.8935e-08 prot_P0CG30 [extracellular] + pmet_HMR_2084 [mitochondria] => estrone-3,4-quinone [mitochondria] + GSH [mitochondria] | several | - | GSTT2B | -
HMR_2084No6: (No6) | 2.8935e-08 prot_P09488 [extracellular] + pmet_HMR_2084 [mitochondria] => estrone-3,4-quinone [mitochondria] + GSH [mitochondria] | several | - | GSTM1 | -
HMR_2084No7: (No7) | 2.8935e-08 prot_P21266 [extracellular] + pmet_HMR_2084 [mitochondria] => estrone-3,4-quinone [mitochondria] + GSH [mitochondria] | several | - | GSTM3 | -
HMR_2084No8: (No8) | 2.8935e-08 prot_O14880 [extracellular] + pmet_HMR_2084 [mitochondria] => estrone-3,4-quinone [mitochondria] + GSH [mitochondria] | several | - | MGST3 | -
HMR_2084No9: (No9) | 2.8935e-08 prot_P78417 [extracellular] + pmet_HMR_2084 [mitochondria] => estrone-3,4-quinone [mitochondria] + GSH [mitochondria] | several | - | GSTO1 | -
HMR_2084No10: (No10) | 2.8935e-08 prot_Q03013 [extracellular] + pmet_HMR_2084 [mitochondria] => estrone-3,4-quinone [mitochondria] + GSH [mitochondria] | several | - | GSTM4 | -
HMR_2084No11: (No11) | 2.8935e-08 prot_O15217 [extracellular] + pmet_HMR_2084 [mitochondria] => estrone-3,4-quinone [mitochondria] + GSH [mitochondria] | several | - | GSTA4 | -
HMR_2084No12: (No12) | 2.8935e-08 prot_Q9Y2Q3 [extracellular] + pmet_HMR_2084 [mitochondria] => estrone-3,4-quinone [mitochondria] + GSH [mitochondria] | several | - | GSTK1 | -
HMR_2084No13: (No13) | 2.8935e-08 prot_P28161 [extracellular] + pmet_HMR_2084 [mitochondria] => estrone-3,4-quinone [mitochondria] + GSH [mitochondria] | several | - | GSTM2 | -